Glycine, serine and threonine metabolism - Mesomycoplasma hyopneumoniae 168-L
KEGG pathway mhyl00260
Organism: Mesomycoplasma hyopneumoniae 168-L (Prokaryotes > Bacteria > Mycoplasmatota > Mesomycoplasma)
Derived from the reference map by orthology, which does not show that the pathway is active here.
Class: Metabolism > Amino acid metabolism

Serine is derived from 3-phospho-D-glycerate, an intermediate of glycolysis, and glycine is derived from serine. Threonine is an essential amino acid, which animals cannot synthesize. In bacteria and plants, threonine is derived from aspartate.

## Reactions
- Glycine <=> L-Serine. 5,10-Methylenetetrahydrofolate + Glycine + H2O <=> Tetrahydrofolate + L-Serine (R00945, EC 2.1.2.1). Catalysed by glycine hydroxymethyltransferase: MHP168L_243.
- Dihydrolipoylprotein => Lipoylprotein. Dihydrolipoylprotein + NAD+ <=> Lipoylprotein + NADH + H+ (R03815, EC 1.8.1.4). Catalysed by dihydrolipoyl dehydrogenase: MHP168L_514, MHP168L_578.
- 2-Phospho-D-glycerate <=> 3-Phospho-D-glycerate (R01518, EC 5.4.2.12). Catalysed by 2,3-bisphosphoglycerate-independent phosphoglycerate mutase: MHP168L_603.
